Heme synthesis in Homo sapiens
Subsystem of blankName (saracardoso/Metabolic_Models), a genome-scale metabolic model of Homo sapiens. It holds 4 reactions and 2 genes.

reaction | equation | compartment | EC | gene rule | PMID
Protoporphyrinogen Oxidase, Mitochondrial | 3 O2 + 2 protoporphyrinogen IX -> 6 H2O + 2 protoporphyrin | mitochondria | 1.3.3.4 | PPOX | 8771201
Ferrochelatase, Mitochondrial | Fe2+ + protoporphyrin -> 2 H+ + heme | mitochondria | 4.99.1.1 | FECH | 7983009
Protoporphyrinogen Oxidase (Aerobic) | 1.5 O2 + protoporphyrinogen IX -> 3 H2O + protoporphyrin | cytosol | - | - | 21749716 Closed in the default model.
Ferrochelatase, Cytosol | Fe2+ + protoporphyrin -> 2 H+ + heme | cytosol | - | - | 21749716 Closed in the default model.

Genes: FECH, PPOX